One subsystem of AGORA2 Enterococcus faecalis Merz192, a genome-scale metabolic model of Enterococcus faecalis Merz192, version 2.01: 5 reactions and 5 genes.

1. Ferroxidase, EC 1.16.3.1
   4 Fe2+ + 4 H+ + O2 → 4 Fe3+ + 2 H2O  (cytosol)
   Genes: WU5_RS06925
   MetaNetX MNXR2250

2. GTP diphosphokinase, EC 2.7.6.5
   ATP + GTP → AMP + Guanosine 3-diphosphate 5-triphosphate + H+  (cytosol)
   Genes: WU5_RS15255 or WU5_RS17590
   MetaNetX MNXR69192

3. 5-Nucleotidase (dTMP), EC 3.1.3.35, 3.1.3.5, 3.1.3.89
   H2O + NMN → phosphate + N-Ribosylnicotinamide  (cytosol)
   Genes: WU5_RS04080
   MetaNetX MNXR15016

4. Riboflavin Kinase, EC 2.7.1.26
   ATP + Riboflavin → ADP + FMN + H+  (cytosol)
   Genes: 1169248.3.1262_17_19.peg
   KEGG R00549; MetaNetX MNXR103429

5. FMN Adenylyltransferase, EC 2.7.7.2
   ATP + FMN + H+ → FAD + Diphosphate  (cytosol)
   Genes: 1169248.3.1262_17_19.peg
   Rhea 17240; KEGG R00161; MetaNetX MNXR95501

Subsystem: Vitamin B2 metabolism